Path2Models BMID000000142374: N-Glycan biosynthesis
Organism: Zymomonas mobilis subsp. mobilis (strain ATCC 10988 / DSM 424 / LMG 404 / NCIMB 8938 / NRRL B-806 / ZM1)
1 reaction and 1 gene.
The model assigns no subsystems; reactions are grouped by the KEGG pathway of their KEGG reaction, so a group may be only a fragment of its pathway. Arrows are two-way because the pipeline did not curate directions.

- H(+) + GDP-alpha-D-mannose + Dolichyl phosphate <-> Dolichyl phosphate D-mannose + GDP(2-) in the intracellular. GDPmannose:dolichyl-phosphate O-beta-D-mannosyltransferase (EC 2.4.1.83), encoded by Zmob_1029.